phospholipid biosynthesis CL(16:1(9Z)/16:0/19:0cycv8c/19:0cycv8c) (PW001509)

Organism: Escherichia coli K-12 MG1655
Source: ECMDB

Proteins
1-acyl-sn-glycerol-3-phosphate acyltransferase (plsC, b3018, P26647); Acyl carrier protein (acpP, b1094, P0A6A8); CDP-diacylglycerol--glycerol-3-phosphate 3-phosphatidyltransferase (pgsA, b1912, P0ABF8); Cardiolipin synthase C (clsC, b1046, P75919); Glycerol-3-phosphate acyltransferase (plsB, b4041, P0A7A7); Glycerol-3-phosphate dehydrogenase [NAD(P)+] (gpsA, b3608, P0A6S7); Phosphatidate cytidylyltransferase (cdsA, b0175, P0ABG1); Phosphatidylglycerophosphatase A (pgpA, b0418, P18200); Phosphatidylglycerophosphatase B (pgpB, b1278, P0A924); Phosphatidylserine decarboxylase proenzyme (psd, b4160, P0A8K1)

Metabolites
CDP-DG(19:1(9Z)/18:1(9Z)); CL(16:1(9Z)/16:0/19:0cycv8c/19:0cycv8c); Carbon dioxide; Coenzyme A; Cytidine monophosphate; Cytidine triphosphate; DG(19:1(9Z)/18:1(9Z)/0:0); Dihydroxyacetone phosphate; Ethanolamine; Glycerol 3-phosphate; Hydrogen ion; L-Serine; LPA(18:1(9Z)/0:0); NADP; NADPH; Octadecenoyl-CoA (N-C18:1CoA); PE(18:0/16:0); PG(16:0/16:0); PGP(16:0/16:0); PS(18:0/14:0); Phosphate; Pyrophosphate; Stearoyl-CoA; Water

Reactions of these enzymes among the pathway's metabolites
1. Dihydroxyacetone phosphate + Hydrogen Ion + NADPH => NADP + Glycerol 3-phosphate; enzyme: Glycerol-3-phosphate dehydrogenase [NAD(P)+] (gpsA)
2. DG(19:1(9Z)/18:1(9Z)/0:0) + Hydrogen Ion + Cytidine triphosphate => Pyrophosphate + CDP-DG(19:1(9Z)/18:1(9Z)); enzyme: Phosphatidate cytidylyltransferase (cdsA)
3. CDP-DG(19:1(9Z)/18:1(9Z)) + Glycerol 3-phosphate => PGP(16:0/16:0) + Cytidine monophosphate + Hydrogen Ion; enzyme: CDP-diacylglycerol--glycerol-3-phosphate 3-phosphatidyltransferase (pgsA)
4. PGP(16:0/16:0) + Water => PG(16:0/16:0) + Phosphate; enzyme: Phosphatidylglycerophosphatase A (pgpA), Phosphatidylglycerophosphatase B (pgpB)
5. CDP-DG(19:1(9Z)/18:1(9Z)) + L-Serine => PS(18:0/14:0) + Cytidine monophosphate + Hydrogen Ion; enzyme: CDP-diacylglycerol--glycerol-3-phosphate 3-phosphatidyltransferase (pgsA)
6. PS(18:0/14:0) + Hydrogen Ion => PE(18:0/16:0) + Carbon dioxide; enzyme: Phosphatidylserine decarboxylase proenzyme (psd)